Retinol metabolism in Thermomicrobium roseum (strain ATCC 27502 / DSM 5159 / P-2)
Subsystem of Path2Models BMID000000140558, a genome-scale metabolic model of Thermomicrobium roseum (strain ATCC 27502 / DSM 5159 / P-2). It holds 3 reactions and 6 genes.
The model assigns no subsystems; reactions are grouped by the KEGG pathway of their KEGG reaction, so a group may be only a fragment of its pathway. Arrows are two-way because the pipeline did not curate directions.

1. retinol:NAD+ oxidoreductase (MNXR4592_i), EC 1.1.1.1, 1.1.1.105
   H(+) + NADH(2-) + retinal ⇌ all-trans-retinol + NAD(+)  (intracellular)
   Genes: trd_0582 or trd_0767 or trd_A0539 or trd_A0754 or trd_A0843

2. retinol: NADP+ oxidoreductase (MNXR4593_i), EC 1.1.1.-, 1.1.1.105, 1.1.1.300
   H(+) + retinal + NADPH ⇌ all-trans-retinol + NADP(+)  (intracellular)
   Genes: trd_0582 or trd_0767 or trd_A0539 or trd_A0754 or trd_A0843

3. Retinal:oxygen oxidoreductase (MNXR7226_i), EC 1.2.3.1, 1.2.3.11
   H2O + dioxygen + retinal ⇌ H(+) + hydrogen peroxide + retinoate  (intracellular)
   Genes: MetaCyc_GI0S_575_MONOMER

Genes: trd_0582, trd_0767, trd_A0539, trd_A0754, trd_A0843, MetaCyc_GI0S_575_MONOMER